One subsystem of Canto-Encalada2022-FBA of simultaneous degradation of ammonia and pollutants (sys-bio/antimony), a genome-scale metabolic model of Nitrosomonas europaea: 4 reactions and 2 genes.
The model file names no subsystems; reactions are grouped by the subsystem or pathway that their identifiers have in BiGG, VMH, KEGG or MetaCyc, so a group may be only a fragment of its pathway.

reaction | equation | compartment | EC | gene rule | PMID
3-hydroxybenzoyl-CoA thioesterase | H2O + 3-hydroxybenzoyl-CoA -> CoA + 3-Hydroxybenzoate | cytosol | - | ALW85_RS04355 | -
Core oligosaccharide lipid A transport via ABC system (periplasm) | ATP [cytosol] + H2O [cytosol] + Core oligosaccharide lipid A [cytosol] -> ADP [cytosol] + H+ [cytosol] + Phosphate [cytosol] + Core oligosaccharide lipid A [periplasm] | several | - | ALW85_RS12795 | -
Lipid (cold) A transport via ABC system (periplasm) | ATP [cytosol] + H2O [cytosol] + Cold adapted KDO(2)-lipid (A) [cytosol] -> ADP [cytosol] + H+ [cytosol] + Phosphate [cytosol] + Cold adapted KDO(2)-lipid (A) [periplasm] | several | - | ALW85_RS12795 | -
Lipid A transport via ABC system (periplasm) | ATP [cytosol] + H2O [cytosol] + KDO(2)-lipid (A) [cytosol] -> ADP [cytosol] + H+ [cytosol] + Phosphate [cytosol] + KDO(2)-lipid (A) [periplasm] | several | - | ALW85_RS12795 | -

Genes: ALW85_RS04355, ALW85_RS12795

Subsystem: Lipopolysaccharide Biosynthesis / Recycling